PstKB (ampinzonv/PstKB): L-methionine biosynthesis I
Organism: an organism or community that the file does not name
3 reactions.
The model file names no subsystems; reactions are grouped by the subsystem or pathway that their identifiers have in BiGG, VMH, KEGG or MetaCyc, so a group may be only a fragment of its pathway.

reaction | equation | compartment | EC | gene rule | PMID
tetrahydropteroyltriglutamate methyltransferase | Homocysteine + 5-Methyltetrahydropteroyltri-L-glutamate <=> L-Methionine + H4PteGlu3 | cytosol | 2.1.1.14 | - | -
tetrahydropteroyltriglutamate methyltransferase_d0 | Homocysteine + 5-Methyltetrahydropteroyltri-L-glutamate <=> L-Methionine + H4PteGlu3 | d0 | 2.1.1.14 | - | -
tetrahydropteroyltriglutamate methyltransferase_x0 | Homocysteine + 5-Methyltetrahydropteroyltri-L-glutamate <=> L-Methionine + H4PteGlu3 | compartment x0 | 2.1.1.14 | - | -